A KEGG organism pathway
Organism: Salmonella enterica subsp. enterica serovar Tennessee (Prokaryotes > Bacteria > Enterobacteria > Salmonella)
Genes are placed on KEGG's reference pathway by orthology. The organism may not use every step.

Genes:
  rpoB (SEET0819_04565): DNA-directed RNA polymerase subunit beta [K03043; EC 2.7.7.6]
  SEET0819_04570: DNA-directed RNA polymerase subunit beta' [K03046; EC 2.7.7.6]
  SEET0819_00680: DNA-directed RNA polymerase subunit alpha [K03040; EC 2.7.7.6]
  rpoZ (SEET0819_02500): DNA-directed RNA polymerase subunit omega [K03060; EC 2.7.7.6]

Name of this pathway: RNA polymerase - Salmonella enterica subsp. enterica serovar Tennessee
KEGG pathway senc03020
Class: Genetic Information Processing > Transcription
